One subsystem of Path2Models BMID000000140923, a genome-scale metabolic model of Mycobacterium tuberculosis (strain ATCC 25177 / H37Ra): 12 reactions and 16 genes.
The model assigns no subsystems; reactions are grouped by the KEGG pathway of their KEGG reaction, so a group may be only a fragment of its pathway. Arrows are two-way because the pipeline did not curate directions.

1. Biotinyl-5'-AMP:apo-[carboxylase] ligase (AMP-forming), EC 6.3.4.10, 6.3.4.11, 6.3.4.15, 6.3.4.9
   H(+) + AMP + Holo-[carboxylase] <-> biotinyl-5'-AMP + Apo-[carboxylase]  (intracellular)
   Genes: MRA_3320

2. biotin:CoA ligase (AMP-forming), EC 6.2.1.11, 6.3.4.10, 6.3.4.11, 6.3.4.15, 6.3.4.9
   H(+) + ATP + biotin <-> diphosphate(3-) + biotinyl-5'-AMP  (intracellular)
   Genes: MRA_3320

3. 6-Carboxyhyxanoate:CoA ligase (AMP-forming), EC 6.2.1.14
   diphosphate(3-) + AMP + pimeloyl-CoA(5-) <-> CoA + pimelate(2-) + ATP  (intracellular)
   Genes: MetaCyc_GJ8N_1630_MONOMER

4. dethiobiotin:sulfur sulfurtransferase, EC 2.8.1.6
   2 H(+) + dethiobiotin(1-) + 2 S-adenosyl-L-methionine + 2 e(-) + a sulfur acceptor <-> biotin + 2 5'-deoxyadenosine + 2 L-methionine zwitterion  (intracellular)
   Genes: MRA_1599

5. Biotin sulfoxide reductase, EC 1.-.-.-
   H2O + biotin + NADP(+) <-> H(+) + biotinate sulfoxide + NADPH  (intracellular)
   Genes: MRA_1450

6. 7,8-Diaminononanoate:carbon-dioxide cyclo-ligase, EC 6.3.3.3
   3 H(+) + dethiobiotin(1-) + ADP + phosphate <-> 7,8-diaminononanoate cation + CO(2) + ATP  (intracellular)
   Genes: MRA_1582 or MetaCyc_GJ8N_1631_MONOMER

7. 6-Carboxyhexanoyl-CoA:L-alanine C-carboxyhexanoyltransferase (decarboxylating), EC 2.3.1.47
   H(+) + L-alanine zwitterion + pimeloyl-CoA(5-) <-> 8-amino-7-oxononanoic acid zwitterion + CoA + CO(2)  (intracellular)
   Genes: MRA_0035 or MRA_1581 or MetaCyc_GJ8N_38_MONOMER or MetaCyc_GJ8N_1630_MONOMER

8. S-Adenosyl-L-methionine:8-amino-7-oxononanoate aminotransferase, EC 2.6.1.62
   8-amino-7-oxononanoic acid zwitterion + S-adenosyl-L-methionine <-> 7,8-diaminononanoate cation + S-adenosyl-4-methylthio-2-oxobutanoate  (intracellular)
   Genes: MRA_1580 or MetaCyc_GJ8N_1629_MONOMER

9. RXN-11484.c, EC 2.3.1.47
   8-amino-7-oxononanoic acid zwitterion + CO(2) + holo-[acyl-carrier protein] <-> Pimelyl-[acyl-carrier protein] + L-alanine zwitterion  (intracellular)
   Genes: MRA_0035 or MRA_1581

10. R04869, EC 3.4.-.-
   2 H2O + Holo-[carboxylase] <-> Biocytin + 2 a peptide  (intracellular)
   Genes: MRA_2563

11. 3-hydroxyglutaryl-[acp]-methyl-ester:NADP+ oxidoreductase, EC 1.1.1.100
   H(+) + NADPH + 3-Ketoglutaryl-[acp] methyl ester <-> NADP(+) + 3-Hydroxyglutaryl-[acp] methyl ester  (intracellular)
   Genes: MRA_0251 or MRA_0778 or MRA_1358 or MRA_3598

12. 3-hydroxypimeloyl-[acp]-methyl-ester:NADP+ oxidoreductase, EC 1.1.1.100
   H(+) + NADPH + 3-Ketopimeloyl-[acp] methyl ester <-> NADP(+) + 3-Hydroxypimeloyl-[acp] methyl ester  (intracellular)
   Genes: MRA_0251 or MRA_0778 or MRA_1358 or MRA_3598

Genes: MRA_3320, MRA_1599, MRA_1582, MetaCyc_GJ8N_1631_MONOMER, MRA_1580, MetaCyc_GJ8N_1629_MONOMER, MRA_2563, MRA_0035, MRA_1581, MetaCyc_GJ8N_38_MONOMER, MetaCyc_GJ8N_1630_MONOMER, MRA_0251, MRA_0778, MRA_1358, MRA_3598, MRA_1450

Subsystem: Biotin metabolism